Fructose and mannose metabolism in Aeromonas hydrophila 187
Subsystem of AGORA2 Aeromonas hydrophila 187, a genome-scale metabolic model of Aeromonas hydrophila 187, version 2.01. It holds 20 reactions and 33 genes.

reaction | equation | compartment | EC | gene rule | PMID
A6PT: ATP:D-allose 6-phosphotransferase | D-Allose + ATP <-> ADP + D-Allose 6-phosphate + H+ | cytosol | - | WP_017781942.1 | -
ETLPT: ATP:erythritol 4-phosphotransferase | ATP + Erythritol <-> ADP + D-Erythritol 4-phosphate | cytosol | - | WP_005299552.1 or F880_RS0105345 | -
FBP26: Fructose-2, 6-Bisphosphate 2-Phosphatase | beta-D-fructofuranose 2,6-bisphosphate(4-) + H2O -> D-Fructose 6-phosphate + phosphate | cytosol | 3.1.3.46 | F880_RS0113365 or F880_RS0108015 or F880_RS0104300 | -
ADP1P: ADP:D-fructose-6-phosphate 1-phosphotransferase | ADP + D-Fructose 6-phosphate <-> AMP + D-Fructose 1,6-bisphosphate + H+ | cytosol | - | WP_017782889.1 or F880_RS0114740 | -
M1PD: mannitol-1-phosphate 5-dehydrogenase | D-Mannitol 1-phosphate + NAD+ <-> D-Fructose 6-phosphate + H+ + NADH | cytosol | 1.1.1.17 | (F880_RS0120690 or WP_026141156.1) or (F880_RS0120690 or WP_026141156.1) | -
MAN6PI: Mannose-6-Phosphate Isomerase | D-Mannose 6-phosphate <-> D-Fructose 6-phosphate | cytosol | 5.3.1.8 | (F880_RS0101290 or F880_RS0122295) or WP_017783801.1 | -
FK: Fucokinase | ATP + L-fucose -> ADP + L-Fucose 1-phosphate + H+ | cytosol | 2.7.1.52 | WP_017782907.1 or F880_RS0114875 | -
HEX4: Hexokinase (D-Mannose:ATP) | ATP + D-Mannose -> ADP + H+ + D-Mannose 6-phosphate | cytosol | 2.7.1.1, 2.7.1.7 | - | -
PMANM: Phosphomannomutase | D-Mannose 1-phosphate <-> D-Mannose 6-phosphate | cytosol | 5.4.2.8 | F880_RS0101295 | -
MAN1PT: mannose-1-phosphate guanylyltransferase | GTP + H+ + D-Mannose 1-phosphate -> GDP-alpha-D-mannose(2-) + Diphosphate | cytosol | 2.7.7.13 | WP_017782102.1 or WP_017782102.1 | -
GMAND: GDP-D-Mannose Dehydratase | GDP-alpha-D-mannose(2-) -> GDP-4-dehydro-6-deoxy-alpha-D-mannose(2-) + H2O | cytosol | 4.2.1.47 | F880_RS22490 or WP_017781250.1 | -
MAN1PT2: Mannose-1-Phosphate Guanylyltransferase (GDP) | GDP + H+ + D-Mannose 1-phosphate -> GDP-alpha-D-mannose(2-) + phosphate | cytosol | 2.7.7.22 | F880_RS0101290 or F880_RS0101290 | -
MANA4: Alpha-galactosidase (EC 3.2.1.22) | H2O + mannotriose (beta-1,4) <-> D-Galactose + Melibiose | cytosol | 3.2.1.22 | WP_017782723.1 or F880_RS0113420 | -
SBTOR: D-Sorbitol oxidoreductase | NADP+ + D-glucitol <-> H+ + NADPH + L-Sorbose | cytosol | - | WP_017781796.1 | -
SCALDOR: salicylaldehyde:NAD+ oxidoreductase | H2O + NAD+ + Salicylaldehyde <-> 2 H+ + NADH + Salicylic acid, o-Hydroxybenzoic acid | cytosol | - | (WP_017782697.1 or WP_017764176.1 or F880_RS0113210 or F880_RS0115940) or WP_017781837.1 | -
XYLI2: xylose isomerase | D-glucose <-> D-Fructose | cytosol | 5.3.1.5 | WP_017783645.1 or F880_RS0121010 | -
HEX7: Hexokinase (D-Fructose:ATP) | ATP + D-Fructose -> ADP + D-Fructose 6-phosphate + H+ | cytosol | 2.7.1.1, 2.7.1.4 | - | -
KHK: Ketohexokinase | ATP + D-Fructose -> ADP + D-Fructose 1-phosphate + H+ | cytosol | 2.7.1.3 | F880_RS0100715 | -
FBA2: D-Fructose 1-Phosphate D-Glyceraldehyde-3-Phosphate-Lyase | D-Fructose 1-phosphate <-> Dihydroxyacetone phosphate + D-Glyceraldehyde | cytosol | 4.1.2.13 | F880_RS0110695 | -
TRIOK: Triokinase | ATP + D-Glyceraldehyde -> ADP + Glyceraldehyde 3-phosphate + H+ | cytosol | 2.7.1.28 | WP_017782233.1 or F880_RS0109475 | -